Pathway: 2-Oxocarboxylic acid metabolism - Chlamydia trachomatis RC-L2(s)/3
KEGG pathway ctrw01210
Organism: Chlamydia trachomatis RC-L2(s)/3 (Prokaryotes > Bacteria > Chlamydiota > Chlamydia)
Projected from a reference pathway through KEGG orthologs, so not all of it need apply to this organism.
Class: Pathway map

## Reactions
L-Aspartate => 4-Phospho-L-aspartate. ATP + L-Aspartate <=> ADP + 4-Phospho-L-aspartate (R00480, EC 2.7.2.4). Catalysed by aspartate kinase: CTRC3_01920.
4-Phospho-L-aspartate => L-Aspartate 4-semialdehyde. L-Aspartate 4-semialdehyde + Orthophosphate + NADP+ <=> 4-Phospho-L-aspartate + NADPH + H+ (R02291, EC 1.2.1.11). Catalysed by aspartate-semialdehyde dehydrogenase: CTRC3_01925.
Links 2-Oxoglutarate + L-Phenylalanine and L-Glutamate + Phenylpyruvate. L-Phenylalanine + 2-Oxoglutarate <=> Phenylpyruvate + L-Glutamate (R00694, EC 2.6.1.1). Catalysed by aspartate aminotransferase: CTRC3_03390.
Links 2-Oxoglutarate + L-Tyrosine and L-Glutamate + 3-(4-Hydroxyphenyl)pyruvate. L-Tyrosine + 2-Oxoglutarate <=> 3-(4-Hydroxyphenyl)pyruvate + L-Glutamate (R00734, EC 2.6.1.1). Catalysed by aspartate aminotransferase: CTRC3_03390.
2-Oxoglutarate => Succinyl-CoA. 2-Oxoglutarate + CoA + NAD+ <=> Succinyl-CoA + CO2 + NADH + H+ (R08549, EC 1.2.1.105). Catalysed by 2-oxoglutarate dehydrogenase E1 component: sucA (CTRC3_00290); dihydrolipoyl dehydrogenase: CTRC3_02960; 2-oxoglutarate dehydrogenase E2 component (dihydrolipoamide succinyltransferase): CTRC3_00295, CTRC3_02110.
2-Oxoadipate => Glutaryl-CoA. 2-Oxoadipate + CoA + NAD+ <=> Glutaryl-CoA + CO2 + NADH + H+ (R01933, EC 1.2.1.-). Catalysed by dihydrolipoyl dehydrogenase: CTRC3_02960; 2-oxoglutarate dehydrogenase E2 component (dihydrolipoamide succinyltransferase): CTRC3_00295, CTRC3_02110.
Pyruvate => Acetyl-CoA. Pyruvate + CoA + NAD+ <=> Acetyl-CoA + CO2 + NADH + H+ (R00209, EC 1.2.1.104). Catalysed by pyruvate dehydrogenase E1 component subunit alpha: CTRC3_01280; pyruvate dehydrogenase E1 component subunit beta: CTRC3_01285; dihydrolipoyl dehydrogenase: CTRC3_02960; pyruvate dehydrogenase E2 component (dihydrolipoyllysine-residue acetyltransferase): CTRC3_01290.
3-Methyl-2-oxobutanoic acid => 2-Methylpropanoyl-CoA. 3-Methyl-2-oxobutanoic acid + CoA + NAD+ <=> 2-Methylpropanoyl-CoA + CO2 + NADH + H+ (R01210, EC 1.2.1.25). Catalysed by dihydrolipoyl dehydrogenase: CTRC3_02960; 2-oxoisovalerate dehydrogenase E1 component: CTRC3_01790.
(S)-3-Methyl-2-oxopentanoic acid => (S)-2-Methylbutanoyl-CoA. (S)-3-Methyl-2-oxopentanoic acid + CoA + NAD+ <=> (S)-2-Methylbutanoyl-CoA + CO2 + NADH + H+ (R03171, EC 1.2.1.25). Catalysed by dihydrolipoyl dehydrogenase: CTRC3_02960; 2-oxoisovalerate dehydrogenase E1 component: CTRC3_01790.
Oxaloacetate <=> L-Aspartate. L-Aspartate + 2-Oxoglutarate <=> Oxaloacetate + L-Glutamate (R00355, EC 2.6.1.1). Catalysed by aspartate aminotransferase: CTRC3_03390.
4-Methyl-2-oxopentanoate => 3-Methylbutanoyl-CoA. 4-Methyl-2-oxopentanoate + CoA + NAD+ <=> 3-Methylbutanoyl-CoA + CO2 + NADH + H+ (R01651, EC 1.2.1.25). Catalysed by dihydrolipoyl dehydrogenase: CTRC3_02960; 2-oxoisovalerate dehydrogenase E1 component: CTRC3_01790.

## Modules complete in this genome
Pyruvate oxidation, pyruvate => acetyl-CoA (M00307)
